# Carbapenem biosynthesis - Thauera sp. JM12B12
KEGG pathway thaj00332
Organism: Thauera sp. JM12B12 (Prokaryotes > Bacteria > Betaproteobacteria > Thauera)
Derived from the reference map by orthology, which does not show that the pathway is active here.
Only part of this genome's gene assignments is listed here.
Class: Metabolism > Biosynthesis of other secondary metabolites

[Reactions]
- L-Glutamate => L-Glutamyl 5-phosphate. ATP + L-Glutamate <=> ADP + L-Glutamyl 5-phosphate (R00239, EC 2.7.2.11). Catalysed by glutamate 5-kinase: proB (AAG895_13470).
